One subsystem of Pseudomonas_aeruginosa_BLD16_1_SEED_model (liaochen1988/Source_code_for_Pseudomonas_Metabolomics_Paper), a genome-scale metabolic model of Pseudomonas aeruginosa: 20 reactions and 27 genes.
The model file names no subsystems; reactions are grouped by the subsystem or pathway that their identifiers have in BiGG, VMH, KEGG or MetaCyc, so a group may be only a fragment of its pathway.

1. ATP:shikimate 3-phosphotransferase, EC 2.7.1.71
   ATP + Shikimate <=> ADP + H+ + 3-phosphoshikimate  (cytosol_0)
   Genes: fig|287.6642.peg.5961

2. Phosphoenolpyruvate 3 phosphoshikimate 5 O 1 carboxyvinyl transferase, EC 2.5.1.19
   Phosphoenolpyruvate + 3-phosphoshikimate => Phosphate + 5-O--1-Carboxyvinyl-3-phosphoshikimate  (cytosol_0)
   Genes: unknown gene

3. 5 O 1 Carboxyvinyl 3 phosphoshikimate phosphate lyase chorismate forming, EC 4.2.3.5
   5-O--1-Carboxyvinyl-3-phosphoshikimate => Phosphate + Chorismate  (cytosol_0)
   Genes: fig|287.6642.peg.4051

4. Chorismate pyruvate-lyase (amino-accepting), EC 4.1.3.27
   L-Glutamine + Chorismate => Pyruvate + L-Glutamate + H+ + Anthranilate  (cytosol_0)
   Genes: (fig|287.6642.peg.720 and fig|287.6642.peg.682) or fig|287.6642.peg.4976

5. N 5 Phospho D ribosylanthranilate pyrophosphate phosphoribosyl transferase, EC 2.4.2.18
   Anthranilate + PRPP => PPi + H+ + N-5-phosphoribosyl-anthranilate  (cytosol_0)
   Genes: fig|287.6642.peg.721

6. N-(5-Phospho-beta-D-ribosyl)anthranilate ketol-isomerase, EC 5.3.1.24
   N-5-phosphoribosyl-anthranilate <=> 1-(2-carboxyphenylamino)-1-deoxyribulose 5-phosphate  (cytosol_0)
   Genes: fig|287.6642.peg.1984

7. 1 2 Carboxyphenylamino 1 deoxy D ribulose 5 phosphate carboxy lyasecyclizing, EC 4.1.1.48
   H+ + 1-(2-carboxyphenylamino)-1-deoxyribulose 5-phosphate => H2O + CO2 + Indoleglycerol phosphate  (cytosol_0)
   Genes: fig|287.6642.peg.722

8. 1S 2R 1 C indol 3 ylglycerol 3 phosphate D glyceraldehyde 3 phosphate lyase, EC 4.1.2.8, 4.2.1.20
   Indoleglycerol phosphate <=> Glyceraldehyde3-phosphate + indol  (cytosol_0)
   Genes: (fig|287.6642.peg.37 and fig|287.6642.peg.36) or fig|287.6642.peg.6244

9. L serine hydro lyase adding indole L tryptophan forming, EC 4.2.1.122, 4.2.1.20
   L-Serine + indol => H2O + L-Tryptophan  (cytosol_0)
   Genes: (fig|287.6642.peg.36 and fig|287.6642.peg.37) or fig|287.6642.peg.6244

10. Chorismate pyruvatemutase, EC 5.4.99.5
   Chorismate => Prephenate  (cytosol_0)
   Genes: fig|287.6642.peg.6182

11. Prephenate:NAD+ oxidoreductase(decarboxylating), EC 1.3.1.12
   NAD + Prephenate => NADH + CO2 + p-hydroxyphenylpyruvate  (cytosol_0)
   Genes: fig|287.6642.peg.1940

12. Prephenate:NADP+ oxidoreductase(decarboxylating), EC 1.3.1.13
   NADP + Prephenate => NADPH + CO2 + p-hydroxyphenylpyruvate  (cytosol_0)
   Genes: fig|287.6642.peg.1940

13. prephenate hydro lyase decarboxylating phenylpyruvate forming, EC 4.2.1.51, 4.2.1.91
   H+ + Prephenate => H2O + CO2 + Phenylpyruvate  (cytosol_0)
   Genes: fig|287.6642.peg.1938 or fig|287.6642.peg.1611

14. L arogenate 2 oxoglutarate aminotransferase, EC 2.6.1.57, 2.6.1.78
   Oxaloacetate + Pretyrosine <=> L-Aspartate + Prephenate  (cytosol_0)
   Genes: fig|287.6642.peg.1958 or fig|287.6642.peg.3000 or fig|287.6642.peg.1939 or fig|287.6642.peg.4872

15. chorismate pyruvate lyase amino accepting anthranilate forming, EC 4.1.3.27
   NH3 + Chorismate => H2O + Pyruvate + H+ + Anthranilate  (cytosol_0)
   Genes: (fig|287.6642.peg.682 and fig|287.6642.peg.720) or fig|287.6642.peg.4976

16. Shikimate NADP 3 oxidoreductase, EC 1.1.1.25, 1.1.1.282
   NADP + Shikimate <=> NADPH + H+ + 3-Dehydroshikimate  (cytosol_0)
   Genes: fig|287.6642.peg.25 or fig|287.6642.peg.267

17. L arogenate hydro lyase decarboxylating L phenylalanine forming, EC 4.2.1.51, 4.2.1.91
   H+ + Pretyrosine => H2O + CO2 + L-Phenylalanine  (cytosol_0)
   Genes: fig|287.6642.peg.1611

18. Phosphoenolpyruvate D erythrose 4 phosphate C 1 carboxyvinyltransferase phosphate hydrolysing 2 carboxy 2 oxoethyl forming, EC 2.5.1.54, 4.1.2.15
   H2O + Phosphoenolpyruvate + D-Erythrose4-phosphate => Phosphate + DAHP  (cytosol_0)
   Genes: (fig|287.6642.peg.2209 or fig|287.6642.peg.3980) and fig|287.6642.peg.2313 and unknown gene

19. 2 Dehydro 3 deoxy D arabino heptonate 7 phosphate phosphate lyase cyclyzing, EC 4.2.3.4
   DAHP => Phosphate + 5-Dehydroquinate  (cytosol_0)
   Genes: fig|287.6642.peg.5960

20. 3-Dehydroquinate hydro-lyase, EC 4.2.1.10
   5-Dehydroquinate => H2O + 3-Dehydroshikimate  (cytosol_0)
   Genes: fig|287.6642.peg.5757 or fig|287.6642.peg.268

Subsystem: Phenylalanine, tyrosine and tryptophan biosynthesis